# Galactose metabolism - Campylobacter lari RM16712
KEGG pathway clm00052
Organism: Campylobacter lari RM16712 (Prokaryotes > Bacteria > Campylobacterota > Campylobacter)
Derived from the reference map by orthology, which does not show that the pathway is active here.
Class: Metabolism > Carbohydrate metabolism

[Reactions]
* UDP-alpha-D-galactose <=> UDP-glucose. UDP-glucose <=> UDP-alpha-D-galactose (R00291, EC 5.1.3.2). Catalysed by UDP-glucose 4-epimerase: gne (UPTC16712_1250).
* D-Glucose 1-phosphate <=> UDP-glucose. UTP + D-Glucose 1-phosphate <=> Diphosphate + UDP-glucose (R00289, EC 2.7.7.9). Catalysed by UTP--glucose-1-phosphate uridylyltransferase: galU (UPTC16712_0262).
* D-Glucose 1-phosphate <=> alpha-D-Glucose 6-phosphate (R00959, EC 5.4.2.2). Catalysed by phosphomannomutase / phosphoglucomutase: UPTC16712_0268.
